Path2Models BMID000000140621: Nitrotoluene degradation
Organism: Azorhizobium caulinodans (strain ATCC 43989 / DSM 5975 / ORS 571)
4 reactions and 6 genes.
The model assigns no subsystems; reactions are grouped by the KEGG pathway of their KEGG reaction, so a group may be only a fragment of its pathway. Arrows are two-way because the pipeline did not curate directions.

1. R08034 (MNXR17778_i), EC 1.12.7.2, 1.12.99.6, 1.2.7.1, 1.2.7.4, 1.2.99.2, 2.1.1.245
   2,4-Diamino-6-nitrotoluene ⇌ 2,4-Diamino-6-hydroxylaminotoluene  (intracellular)
   Genes: AZC_1820 or AZC_2937 or AZC_2939 or AZC_0598 or AZC_0599

2. R08042 (MNXR17785_i), EC 1.-.-.-
   H2O + 2-hydroxylamino-4,6-dinitrotoluene + 2 NAD(+) ⇌ 2 H(+) + 2 NADH(2-) + 2,4,6-trinitrotoluene  (intracellular)
   Genes: AZC_1066

3. R08017 (MNXR17762_i), EC 1.-.-.-
   2 H(+) + 2 NADH(2-) + 2,4,6-trinitrotoluene ⇌ 4-hydroxylamino-2,6-dinitrotoluene + H2O + 2 NAD(+)  (intracellular)
   Genes: AZC_1066

4. R08014 (MNXR8970_i), EC 1.-.-.-, 1.7.1.-
   2 H(+) + 2,4,6-trinitrotoluene + 2 NADPH ⇌ 4-hydroxylamino-2,6-dinitrotoluene + H2O + 2 NADP(+)  (intracellular)
   Genes: AZC_1066

Genes: AZC_1820, AZC_2937, AZC_2939, AZC_0598, AZC_0599, AZC_1066